# Metabolic pathways - Streptomyces leeuwenhoekii (part 6 of 10)
KEGG pathway sle01100
Organism: Streptomyces leeuwenhoekii (Prokaryotes > Bacteria > Actinomycetota > Streptomyces)
Genes are placed on KEGG's reference pathway by orthology. The organism may not use every step.

[Further reactions]
Very-long-chain trans-2-enoyl-[acyl-carrier protein] => Very-long-chain acyl-[acyl-carrier protein]. Very-long-chain acyl-[acyl-carrier protein] + NAD+ <=> Very-long-chain trans-2-enoyl-[acyl-carrier protein] + NADH + H+ (R13265, EC 1.3.1.118). Catalysed by meromycolic acid enoyl-[acyl-carrier protein] reductase: sle_53190.
Ultra-long-chain mono-unsaturated trans-2-enoyl-[acyl-carrier protein] <=> Ultra-long-chain mono-unsaturated acyl-[acyl-carrier protein]. Ultra-long-chain mono-unsaturated acyl-[acyl-carrier protein] + NAD+ <=> Ultra-long-chain mono-unsaturated trans-2-enoyl-[acyl-carrier protein] + NADH + H+ (R13269, EC 1.3.1.118). Catalysed by meromycolic acid enoyl-[acyl-carrier protein] reductase: sle_53190.
Ultra-long-chain di-unsaturated trans-2-enoyl-[acyl-carrier protein] <=> Ultra-long-chain di-unsaturated acyl-[acyl-carrier protein]. Ultra-long-chain di-unsaturated acyl-[acyl-carrier protein] + NAD+ <=> Ultra-long-chain di-unsaturated trans-2-enoyl-[acyl-carrier protein] + NADH + H+ (R13273, EC 1.3.1.118). Catalysed by meromycolic acid enoyl-[acyl-carrier protein] reductase: sle_53190.
4-Hydroxybutyryl-CoA <=> Crotonoyl-CoA. 4-Hydroxybutyryl-CoA <=> Crotonoyl-CoA + H2O (R10782, EC 4.2.1.120). Catalysed by 4-hydroxybutyryl-CoA dehydratase / vinylacetyl-CoA-Delta-isomerase: sle_61260.
Catechol <=> 2-Hydroxymuconate semialdehyde. Catechol + Oxygen <=> 2-Hydroxymuconate semialdehyde (R00816, EC 1.13.11.2). Catalysed by catechol 2,3-dioxygenase: sle_08610.
4-Hydroxy-2-oxopentanoate <=> Pyruvate + Acetaldehyde. Acetaldehyde + Pyruvate <=> 4-Hydroxy-2-oxopentanoate (R00750, EC 4.1.3.39). Catalysed by 4-hydroxy 2-oxovalerate aldolase: sle_57500.
4-Methylcatechol <=> 2-Hydroxy-5-methyl-cis,cis-muconic semialdehyde. 4-Methylcatechol + Oxygen <=> 2-Hydroxy-5-methyl-cis,cis-muconic semialdehyde (R05295, EC 1.13.11.2). Catalysed by catechol 2,3-dioxygenase: sle_08610.
OPC8-CoA <=> trans-2-Enoyl-OPC8-CoA. OPC8-CoA + FAD <=> trans-2-Enoyl-OPC8-CoA + FADH2 (R07888, EC 1.3.3.6). Catalysed by acyl-CoA oxidase: sle_03510.
3-Oxo-OPC8-CoA <=> OPC6-CoA. OPC6-CoA + Acetyl-CoA <=> CoA + 3-Oxo-OPC8-CoA (R07891, EC 2.3.1.16). Catalysed by acetyl-CoA acyltransferase: sle_11240, sle_16810, sle_61190.
OPC6-CoA <=> trans-2-Enoyl-OPC6-CoA. OPC6-CoA + FAD <=> trans-2-Enoyl-OPC6-CoA + FADH2 (R07892, EC 1.3.3.6). Catalysed by acyl-CoA oxidase: sle_03510.
3-Oxo-OPC6-CoA <=> OPC4-CoA. OPC4-CoA + Acetyl-CoA <=> CoA + 3-Oxo-OPC6-CoA (R07895, EC 2.3.1.16). Catalysed by acetyl-CoA acyltransferase: sle_11240, sle_16810, sle_61190.
OPC4-CoA <=> trans-2-Enoyl-OPC4-CoA. OPC4-CoA + FAD <=> trans-2-Enoyl-OPC4-CoA + FADH2 (R07896, EC 1.3.3.6). Catalysed by acyl-CoA oxidase: sle_03510.
3-Oxo-OPC4-CoA <=> (+)-7-Isojasmonic acid CoA. (+)-7-Isojasmonic acid CoA + Acetyl-CoA <=> CoA + 3-Oxo-OPC4-CoA (R07899, EC 2.3.1.16). Catalysed by acetyl-CoA acyltransferase: sle_11240, sle_16810, sle_61190.
(2S)-Ethylmalonyl-CoA <=> (2R)-Ethylmalonyl-CoA (R09979, EC 5.1.99.1). Catalysed by methylmalonyl-CoA/ethylmalonyl-CoA epimerase: sle_22570.
(2R)-Ethylmalonyl-CoA <=> (2S)-Methylsuccinyl-CoA (R09292, EC 5.4.99.63). Catalysed by ethylmalonyl-CoA mutase: sle_13030.
2-Oxoglutarate <=> L-Glutamate. L-Glutamate + NADP+ + H2O <=> 2-Oxoglutarate + Ammonia + NADPH + H+ (R00248, EC 1.4.1.13, 1.4.1.4). Catalysed by glutamate dehydrogenase (NADP+): sle_29660; glutamate synthase (NADPH) large chain: sle_51140; glutamate synthase (NADPH) small chain: sle_51150.
D-Erythrose 4-phosphate + Glycerone phosphate <=> Sedoheptulose 1,7-bisphosphate. Sedoheptulose 1,7-bisphosphate <=> Glycerone phosphate + D-Erythrose 4-phosphate (R01829, EC 4.1.2.13). Catalysed by fructose-bisphosphate aldolase, class II: sle_33810, sle_60620.
trans-Anhydromevalonate 5-phosphate <=> Isopentenyl phosphate. trans-Anhydromevalonate 5-phosphate <=> Isopentenyl phosphate + CO2 (R12895, EC 4.1.1.126). Catalysed by flavin prenyltransferase: sle_04270, sle_31090.
Chorismate <=> 2-Amino-2-deoxyisochorismate. 2-Amino-2-deoxyisochorismate + L-Glutamate <=> Chorismate + L-Glutamine (R08956, EC 2.6.1.86). Catalysed by 2-amino-4-deoxychorismate synthase: sle_50210, sle_57420.
Dolichyl phosphate D-mannose + [Protein]-L-serine <=> (Man)1 (Ser/Thr)1. Dolichyl phosphate D-mannose + [Protein]-L-serine <=> Dolichyl phosphate + G13027 (R07620, EC 2.4.1.109). Catalysed by dolichyl-phosphate-mannose-protein mannosyltransferase: sle_41320.
1,4-Dihydroxy-2-naphthoyl-CoA <=> 1,4-Dihydroxy-2-naphthoate. 1,4-Dihydroxy-2-naphthoyl-CoA + H2O <=> 1,4-Dihydroxy-2-naphthoate + CoA (R07262, EC 3.1.2.28). Catalysed by 1,4-dihydroxy-2-naphthoyl-CoA hydrolase: sle_51330.
L-2-Aminoadipate <=> 2-Oxoadipate. L-2-Aminoadipate + 2-Oxoglutarate <=> 2-Oxoadipate + L-Glutamate (R01939, EC 2.6.1.39). Catalysed by 2-aminoadipate transaminase: sle_31410.
D-Glycerate <=> 2-Phospho-D-glycerate. D-Glycerate + ATP <=> 2-Phospho-D-glycerate + ADP (R08572, EC 2.7.1.165). Catalysed by glycerate 2-kinase: sle_13090, sle_49940.
Pretetramid <=> 6-Methylpretetramide. S-Adenosyl-L-methionine + Pretetramid <=> S-Adenosyl-L-homocysteine + 6-Methylpretetramide (R09189, EC 2.1.1.-). Catalysed by C-methyltransferase: sle_64170.
2-Phosphoglycolate <=> Glycolate. 2-Phosphoglycolate + H2O <=> Glycolate + Orthophosphate (R01334, EC 3.1.3.18). Catalysed by phosphoglycolate phosphatase: sle_23130, sle_39420.
Glycolate + Oxygen <=> Glyoxylate + Hydrogen peroxide (R00475, EC 1.1.3.15). Catalysed by glycolate dehydrogenase FAD-linked subunit: sle_43470.
Glyoxylate + L-Glutamate <=> 2-Oxoglutarate + Glycine. Glycine + 2-Oxoglutarate <=> Glyoxylate + L-Glutamate (R00372, EC 2.6.1.-). Catalysed by 2-aminoadipate transaminase: sle_31410.
Glyoxylate <=> Glycine. L-Alanine + Glyoxylate <=> Pyruvate + Glycine (R00369, EC 2.6.1.-). Catalysed by 2-aminoadipate transaminase: sle_31410.
Malonyl-[acp] methyl ester <=> 3-Ketoglutaryl-[acp] methyl ester. Malonyl-[acp] methyl ester + Malonyl-[acyl-carrier protein] <=> 3-Ketoglutaryl-[acp] methyl ester + CO2 + Acyl-carrier protein (R10115, EC 2.3.1.179). Catalysed by 3-oxoacyl-[acyl-carrier-protein] synthase II: sle_01770, sle_01780, sle_48100.
3-Ketoglutaryl-[acp] methyl ester <=> 3-Hydroxyglutaryl-[acp] methyl ester. 3-Ketoglutaryl-[acp] methyl ester + NADPH + H+ <=> 3-Hydroxyglutaryl-[acp] methyl ester + NADP+ (R10116, EC 1.1.1.100). Catalysed by 3-oxoacyl-[acyl-carrier protein] reductase: sle_01730, sle_02290, sle_14330, sle_31000, sle_34620, sle_53020, sle_53180, sle_57530, sle_57590, sle_58000.
Glutaryl-[acp] methyl ester <=> 3-Ketopimeloyl-[acp] methyl ester. Glutaryl-[acp] methyl ester + Malonyl-[acyl-carrier protein] <=> 3-Ketopimeloyl-[acp] methyl ester + CO2 + Acyl-carrier protein (R10119, EC 2.3.1.179). Catalysed by 3-oxoacyl-[acyl-carrier-protein] synthase II: sle_01770, sle_01780, sle_48100.
3-Ketopimeloyl-[acp] methyl ester <=> 3-Hydroxypimeloyl-[acp] methyl ester. 3-Ketopimeloyl-[acp] methyl ester + NADPH + H+ <=> 3-Hydroxypimeloyl-[acp] methyl ester + NADP+ (R10120, EC 1.1.1.100). Catalysed by 3-oxoacyl-[acyl-carrier protein] reductase: sle_01730, sle_02290, sle_14330, sle_31000, sle_34620, sle_53020, sle_53180, sle_57530, sle_57590, sle_58000.
alpha-D-Sedoheptulopyranose 7-phosphate <=> 2-epi-5-epi-Valiolone. alpha-D-Sedoheptulopyranose 7-phosphate <=> 2-epi-5-epi-Valiolone + Orthophosphate (R10937, EC 4.2.3.152). Catalysed by 2-epi-5-epi-valiolone synthase: sle_45870.
2-epi-5-epi-Valiolone <=> 2-epi-5-epi-Valiolone 7-phosphate. ATP + 2-epi-5-epi-Valiolone <=> ADP + 2-epi-5-epi-Valiolone 7-phosphate (R11185, EC 2.7.1.188). Catalysed by 2-epi-5-epi-valiolone 7-kinase: sle_45860.
2-epi-5-epi-Valiolone 7-phosphate <=> 5-epi-Valiolone 7-phosphate (R11081, EC 5.1.3.35). Catalysed by 2-epi-5-epi-valiolone 7-phosphate 2-epimerase: sle_45850.
5-epi-Valiolone 7-phosphate <=> 5-epi-Valiolol 7-phosphate. 5-epi-Valiolone 7-phosphate + NADH + H+ <=> 5-epi-Valiolol 7-phosphate + NAD+ (R11243, EC 1.1.1.-). Catalysed by 2-epi-valiolone-7-phosphate 1-reductase: sle_45860.
D-Ribulose 1-phosphate <=> Glycerone phosphate. D-Ribulose 1-phosphate <=> Glycerone phosphate + Glycolaldehyde (R12696, EC 4.1.2.17). Catalysed by L-fuculose-phosphate aldolase: sle_52890.
Demethylmenaquinol <=> Menaquinol. Demethylmenaquinol + S-Adenosyl-L-methionine <=> Menaquinol + S-Adenosyl-L-homocysteine (R09736, EC 2.1.1.163). Catalysed by demethylmenaquinone methyltransferase / 2-methoxy-6-polyprenyl-1,4-benzoquinol methylase: sle_30740.
4-Hydroxybenzoate + all-trans-Polyprenyl diphosphate <=> 4-Hydroxy-3-polyprenylbenzoate. all-trans-Polyprenyl diphosphate + 4-Hydroxybenzoate <=> 4-Hydroxy-3-polyprenylbenzoate + Diphosphate (R05000, EC 2.5.1.39). Catalysed by 4-hydroxybenzoate polyprenyltransferase: sle_31100.
4-Hydroxy-3-polyprenylbenzoate <=> 2-Polyprenylphenol. 2-Polyprenylphenol + CO2 <=> 4-Hydroxy-3-polyprenylbenzoate (R04985, EC 4.1.1.98). Catalysed by 4-hydroxy-3-polyprenylbenzoate decarboxylase: sle_31110; flavin prenyltransferase: sle_04270, sle_31090.
2-Methoxy-6-all-trans-polyprenyl-1,4-benzoquinol <=> 5-Methoxy-2-methyl-3-(all-trans-polyprenyl)benzene-1,4-diol. S-Adenosyl-L-methionine + 2-Methoxy-6-all-trans-polyprenyl-1,4-benzoquinol <=> S-Adenosyl-L-homocysteine + 5-Methoxy-2-methyl-3-(all-trans-polyprenyl)benzene-1,4-diol (R09737, EC 2.1.1.201). Catalysed by demethylmenaquinone methyltransferase / 2-methoxy-6-polyprenyl-1,4-benzoquinol methylase: sle_30740.
UDP-glucose <=> UDP-glucuronate. UDP-glucose + H2O + 2 NAD+ <=> UDP-glucuronate + 2 NADH + 2 H+ (R00286, EC 1.1.1.22). Catalysed by UDPglucose 6-dehydrogenase: sle_02160, sle_42240.
D-Xylulose <=> D-Xylulose 5-phosphate. ATP + D-Xylulose <=> ADP + D-Xylulose 5-phosphate (R01639, EC 2.7.1.17). Catalysed by xylulokinase: sle_47480, sle_59140.
trans-Cinnamate <=> cis-3-(3-Carboxyethenyl)-3,5-cyclohexadiene-1,2-diol. trans-Cinnamate + Oxygen + NADH + H+ <=> cis-3-(3-Carboxyethenyl)-3,5-cyclohexadiene-1,2-diol + NAD+ (R06783, EC 1.14.12.19). Catalysed by 3-phenylpropionate/trans-cinnamate dioxygenase ferredoxin reductase component: sle_47430, sle_50330; 3-phenylpropionate/trans-cinnamate dioxygenase ferredoxin component: sle_52180.
trans-3-Hydroxycinnamate <=> trans-2,3-Dihydroxycinnamate. trans-3-Hydroxycinnamate + Oxygen + NADH + H+ <=> trans-2,3-Dihydroxycinnamate + H2O + NAD+ (R06787, EC 1.14.13.127). Catalysed by 3-(3-hydroxy-phenyl)propionate hydroxylase: sle_19000.
p-Tolualdehyde <=> Toluate. p-Tolualdehyde + NADP+ + H2O <=> Toluate + NADPH + H+ (R05289, EC 1.2.1.28). Catalysed by benzaldehyde dehydrogenase (NAD): sle_66310.
2-Methylbenzaldehyde <=> o-Toluate. 2-Methylbenzaldehyde + NADP+ + H2O <=> o-Toluate + NADPH + H+ (R05663, EC 1.2.1.28). Catalysed by benzaldehyde dehydrogenase (NAD): sle_66310.
3-Methylbenzaldehyde <=> m-Methylbenzoate. 3-Methylbenzaldehyde + NADP+ + H2O <=> m-Methylbenzoate + NADPH + H+ (R05664, EC 1.2.1.28). Catalysed by benzaldehyde dehydrogenase (NAD): sle_66310.
3,4-Dihydroxy-L-phenylalanine <=> 4,5-seco-Dopa. 3,4-Dihydroxy-L-phenylalanine + Oxygen <=> 4,5-seco-Dopa (R08836, EC 1.13.11.-). Catalysed by 4,5-DOPA dioxygenase extradiol: sle_40800.
L-Galactose <=> L-Galactono-1,4-lactone. L-Galactose + NAD+ <=> L-Galactono-1,4-lactone + NADH + H+ (R07675, EC 1.1.1.122). Catalysed by D-threo-aldose 1-dehydrogenase: sle_17780.
Oxaloacetate <=> L-Aspartate. L-Aspartate + 2-Oxoglutarate <=> Oxaloacetate + L-Glutamate (R00355, EC 2.6.1.1). Catalysed by aspartate aminotransferase: sle_29920.
Pyruvate <=> L-Alanine. L-Alanine + 2-Oxoglutarate <=> Pyruvate + L-Glutamate (R00258, EC 2.6.1.2). Catalysed by alanine-synthesizing transaminase: sle_14590, sle_27110.
5,10-Methylenetetrahydromethanopterin <=> 5-Methyl-5,6,7,8-tetrahydromethanopterin. 5,10-Methylenetetrahydromethanopterin + Reduced coenzyme F420 <=> 5-Methyl-5,6,7,8-tetrahydromethanopterin + Coenzyme F420 (R04464, EC 1.5.98.2). Catalysed by 5,10-methylenetetrahydromethanopterin reductase: sle_06190, sle_10720.
(6Z,9Z,12Z,15Z,18Z,21Z)-Tetracosahexaenoyl-CoA => (2E,6Z,9Z,12Z,15Z,18Z,21Z)-Tetracosaheptaenoyl-CoA. (6Z,9Z,12Z,15Z,18Z,21Z)-Tetracosahexaenoyl-CoA + Oxygen <=> (2E,6Z,9Z,12Z,15Z,18Z,21Z)-Tetracosaheptaenoyl-CoA + Hydrogen peroxide (R07934, EC 1.3.3.6). Catalysed by acyl-CoA oxidase: sle_03510.
(6Z,9Z,12Z,15Z,18Z)-Tetracosapentaenoyl-CoA => (2E,6Z,9Z,12Z,15Z,18Z)-Tetracosahexaenoyl-CoA. (6Z,9Z,12Z,15Z,18Z)-Tetracosapentaenoyl-CoA + Oxygen <=> (2E,6Z,9Z,12Z,15Z,18Z)-Tetracosahexaenoyl-CoA + Hydrogen peroxide (R07950, EC 1.3.3.6). Catalysed by acyl-CoA oxidase: sle_03510.
Anthraniloyl-CoA <=> 2-Methylquinolin-4-ol. Anthraniloyl-CoA + 2 Malonyl-CoA <=> 2-Methylquinolin-4-ol + 3 CO2 + 3 CoA (R12049, EC 2.3.1.-). Catalysed by acyl carrier protein: sle_00360, sle_01750, sle_03230, sle_48110.
Indoleglycerol phosphate <=> Indole. Indoleglycerol phosphate <=> Indole + D-Glyceraldehyde 3-phosphate (R02340, EC 4.2.1.20). Catalysed by tryptophan synthase alpha chain: sle_51030; tryptophan synthase beta chain: sle_51020.
Acetate <=> Acetyl-CoA. ATP + Acetate + CoA <=> AMP + Diphosphate + Acetyl-CoA (R00235, EC 6.2.1.1). Catalysed by acetyl-CoA synthetase: sle_14820, sle_32800, sle_45910.
L-Gulonate <=> L-Gulono-1,4-lactone. L-Gulono-1,4-lactone + H2O <=> L-Gulonate (R02933, EC 3.1.1.17). Catalysed by gluconolactonase: sle_45020.
2-Amino-3-carboxymuconate semialdehyde <=> 2-Aminomuconate semialdehyde. 2-Amino-3-carboxymuconate semialdehyde <=> 2-Aminomuconate semialdehyde + CO2 (R04323, EC 4.1.1.45). Catalysed by aminocarboxymuconate-semialdehyde decarboxylase: sle_17510.
5,10-Methylenetetrahydrofolate <=> 5-Methyltetrahydrofolate. 5-Methyltetrahydrofolate + NAD+ <=> 5,10-Methylenetetrahydrofolate + NADH + H+ (R07168, EC 1.5.1.54). Catalysed by methylenetetrahydrofolate reductase (NADH): sle_50360.
2-Oxo-3-hydroxy-4-phosphobutanoate <=> O-Phospho-4-hydroxy-L-threonine. O-Phospho-4-hydroxy-L-threonine + 2-Oxoglutarate <=> 2-Oxo-3-hydroxy-4-phosphobutanoate + L-Glutamate (R05085, EC 2.6.1.52). Catalysed by phosphoserine aminotransferase: sle_39670.
Pyridoxine phosphate <=> Pyridoxal phosphate. Pyridoxine phosphate + Oxygen <=> Hydrogen peroxide + Pyridoxal phosphate (R00278, EC 1.4.3.5). Catalysed by pyridoxamine 5'-phosphate oxidase: sle_39870, sle_40070.
L-4-Hydroxyphenylglycine + L-Arginine + L-Serine <=> Nocardicin G. 5 ATP + 3 L-4-Hydroxyphenylglycine + L-Arginine + L-Serine + H2O <=> 5 AMP + 5 Diphosphate + Nocardicin G + L-4-Hydroxyphenylglycyl-L-arginine (R10880). Catalysed by MbtH protein: sle_06560, sle_62440.
D-Galactonate <=> 2-Dehydro-3-deoxy-D-galactonate. D-Galactonate <=> 2-Dehydro-3-deoxy-D-galactonate + H2O (R03033, EC 4.2.1.6). Catalysed by galactonate dehydratase: sle_47980.
Thiamin monophosphate <=> Thiamine. Thiamin monophosphate + H2O <=> Thiamine + Orthophosphate (R02135, EC 3.1.3.100). Catalysed by ribosome biogenesis GTPase / thiamine phosphate phosphatase: sle_15260, sle_25290.
2-trans,6-trans-Farnesal <=> Farnesoic acid. 2-trans,6-trans-Farnesal + NAD+ + H2O <=> Farnesoic acid + NADH + H+ (R08146, EC 1.2.1.3). Catalysed by aldehyde dehydrogenase (NAD+): sle_27650, sle_32380, sle_54100, sle_64720.
L-Threonine <=> 2-Oxobutanoate. L-Threonine <=> 2-Oxobutanoate + Ammonia (R00996, EC 4.3.1.19). Catalysed by threonine dehydratase: sle_27250, sle_64950.
(Gal)1 (GlcNAc)2 (S)1 <=> (Gal)1 (GlcNAc)1 (S)1. G13074 + H2O <=> G01391 + N-Acetyl-D-glucosamine (R07809, EC 3.2.1.52). Catalysed by hexosaminidase: sle_28150, sle_43310, sle_44540, sle_66570.
(Gal)1 (GlcNAc)2 (S)2 <=> (Gal)1 (GlcNAc)1 (S)1. G13073 + H2O <=> G01391 + N-Acetyl-D-glucosamine 6-sulfate (R07810, EC 3.2.1.52). Catalysed by hexosaminidase: sle_28150, sle_43310, sle_44540, sle_66570.
S-Adenosyl-L-homocysteine <=> S-Ribosyl-L-homocysteine. S-Adenosyl-L-homocysteine + H2O <=> S-Ribosyl-L-homocysteine + Adenine (R00194, EC 3.2.2.9). Catalysed by adenosylhomocysteine nucleosidase: sle_22260.
L-Cystathionine <=> L-Cysteine. L-Cystathionine + H2O <=> L-Cysteine + Ammonia + 2-Oxobutanoate (R01001, EC 4.4.1.1). Catalysed by cystathionine gamma-lyase: sle_36370.
N-Acetyl-D-mannosamine 6-phosphate <=> N-Acetylneuraminate 9-phosphate. N-Acetylneuraminate 9-phosphate + Orthophosphate <=> N-Acetyl-D-mannosamine 6-phosphate + Phosphoenolpyruvate + H2O (R04435, EC 2.5.1.56). Catalysed by N-acetylneuraminate synthase: sle_27930.
Very-long-chain acyl-CoA <=> Very-long-chain alpha-carboxyacyl-CoA. ATP + Very-long-chain acyl-CoA + HCO3- <=> ADP + Orthophosphate + Very-long-chain alpha-carboxyacyl-CoA (R13256, EC 6.4.1.-). Catalysed by acetyl-CoA/propionyl-CoA/long-chain acyl-CoA carboxylase, biotin carboxylase, biotin carboxyl carrier protein: sle_27560; propionyl-CoA/long-chain acyl-CoA carboxylase carboxyl transferase subunit: sle_27500; acyl-CoA carboxylase epsilon subunit: sle_27510.
(2R)-3-Sulfolactate <=> 3-Sulfopyruvate. (2R)-3-Sulfolactate + NAD+ <=> 3-Sulfopyruvate + NADH + H+ (R07136, EC 1.1.1.337, 1.1.1.37). Catalysed by malate dehydrogenase: sle_28550; L-2-hydroxycarboxylate dehydrogenase (NAD+): sle_01170.
L-Arginine <=> L-Ornithine + Urea. L-Arginine + H2O <=> L-Ornithine + Urea (R00551, EC 3.5.3.1). Catalysed by arginase: sle_63410.
Propanoyl-CoA <=> Propenoyl-CoA. Propanoyl-CoA + Oxygen <=> Propenoyl-CoA + Hydrogen peroxide (R12356, EC 1.3.3.6). Catalysed by acyl-CoA oxidase: sle_03510.
3-Oxopropanoate <=> Acetyl-CoA. 3-Oxopropanoate + CoA + NAD+ <=> Acetyl-CoA + CO2 + NADH + H+ (R00705, EC 1.2.1.18, 1.2.1.27). Catalysed by malonate-semialdehyde dehydrogenase (acetylating) / methylmalonate-semialdehyde dehydrogenase: sle_45140.
3-Oxopropanoate <=> Acetyl-CoA. 3-Oxopropanoate + CoA + NADP+ <=> Acetyl-CoA + CO2 + NADPH + H+ (R00706, EC 1.2.1.18). Catalysed by malonate-semialdehyde dehydrogenase (acetylating) / methylmalonate-semialdehyde dehydrogenase: sle_45140.
O-Phospho-L-homoserine <=> L-Threonine. O-Phospho-L-homoserine + H2O <=> L-Threonine + Orthophosphate (R01466, EC 4.2.3.1). Catalysed by threonine synthase: sle_23060, sle_39120.
Reduced FMN <=> FMN. Reduced FMN + NAD+ <=> FMN + NADH + H+ (R05705, EC 1.5.1.-). Catalysed by flavin reductase ActVB: sle_03080.
5-Carboxymethyl-2-hydroxymuconate <=> 5-Carboxy-2-oxohept-3-enedioate (R04379, EC 5.3.3.10). Catalysed by 5-carboxymethyl-2-hydroxymuconate isomerase: sle_08990, sle_49330.
(GalNAc)2 (GlcA)1 (S)1 <=> DWA-2. G13043 + H2O <=> DWA-2 + N-Acetylgalactosamine (R07824, EC 3.2.1.35). Catalysed by hyaluronoglucosaminidase: sle_45640.
Acetoacetate <=> (R)-3-Hydroxybutanoate. (R)-3-Hydroxybutanoate + NAD+ <=> Acetoacetate + NADH + H+ (R01361, EC 1.1.1.30). Catalysed by 3-hydroxybutyrate dehydrogenase: sle_60840.
dTDP-3-methyl-4-oxo-2,6-dideoxy-D-glucose <=> dTDP-3-methyl-4-oxo-2,6-dideoxy-L-allose (R08934, EC 5.1.3.-). Catalysed by 5-epimerase: sle_09270.
dTDP-4-oxo-2,6-dideoxy-D-allose <=> dTDP-4-oxo-2,6-dideoxy-L-mannose (R06433, EC 5.1.3.-). Catalysed by 5-epimerase: sle_09270.
L-Serine <=> Pyruvate. L-Serine <=> Pyruvate + Ammonia (R00220, EC 4.3.1.17, 4.3.1.19). Catalysed by L-serine dehydratase: sle_21870; threonine dehydratase: sle_27250, sle_64950.
3-Aminopropanal <=> beta-Alanine. 3-Aminopropanal + NAD+ + H2O <=> beta-Alanine + NADH + H+ (R00904, EC 1.2.1.3). Catalysed by aldehyde dehydrogenase (NAD+): sle_27650, sle_32380, sle_54100, sle_64720.
8-Amino-7-(carboxyamino)nonanoate <=> Dethiobiotin. 8-Amino-7-(carboxyamino)nonanoate + ATP <=> Dethiobiotin + ADP + Orthophosphate (R12934, EC 6.3.3.3). Catalysed by dethiobiotin synthetase: sle_58300.
UDP-N-acetyl-alpha-D-glucosamine <=> UDP-N-acetyl-2-amino-2-deoxy-D-glucuronate. UDP-N-acetyl-alpha-D-glucosamine + 2 NAD+ + H2O <=> UDP-N-acetyl-2-amino-2-deoxy-D-glucuronate + 2 NADH + 2 H+ (R00421, EC 1.1.1.136). Catalysed by UDP-N-acetyl-D-glucosamine dehydrogenase: sle_28990.
Decaprenol phosphate + UDP-N-acetyl-D-glucosamine <=> GlcNAc-pyrophosphoryldecaprenol. UDP-N-acetyl-D-glucosamine + Decaprenol phosphate <=> UMP + GlcNAc-pyrophosphoryldecaprenol (R12075, EC 2.7.8.35). Catalysed by UDP-GlcNAc:undecaprenyl-phosphate/decaprenyl-phosphate GlcNAc-1-phosphate transferase: sle_22950.
1D-myo-Inositol 3-phosphate <=> myo-Inositol. 1D-myo-Inositol 3-phosphate + H2O <=> myo-Inositol + Orthophosphate (R01187, EC 3.1.3.25). Catalysed by myo-inositol-1(or 4)-monophosphatase: sle_18260, sle_20180.
D-arabino-Hex-3-ulose 6-phosphate <=> D-Fructose 6-phosphate (R05339, EC 5.3.1.27). Catalysed by 6-phospho-3-hexuloisomerase: sle_59920.
L-Tyrosine <=> 3,4-Dihydroxy-L-phenylalanine. L-Tyrosine + Oxygen <=> 3,4-Dihydroxy-L-phenylalanine + H2O (R00731, EC 1.14.18.1). Catalysed by tyrosinase: sle_45350.
L-Arginine <=> Guanidinoacetate. L-Arginine + Glycine <=> L-Ornithine + Guanidinoacetate (R00565, EC 2.1.4.1). Catalysed by glycine amidinotransferase: sle_17590.
2-Oxo-2,3-dihydrofuran-5-acetate <=> 3-Oxoadipate. 2-Oxo-2,3-dihydrofuran-5-acetate + H2O <=> 3-Oxoadipate (R02991, EC 3.1.1.24). Catalysed by 3-oxoadipate enol-lactonase / 4-carboxymuconolactone decarboxylase: sle_11280, sle_13730.
1-Acyl-sn-glycerol 3-phosphate <=> Phosphatidate. Phosphatidate + CoA <=> 1-Acyl-sn-glycerol 3-phosphate + Acyl-CoA (R02241, EC 2.3.1.51). Catalysed by 1-acyl-sn-glycerol-3-phosphate acyltransferase: sle_06970, sle_12260, sle_50170, sle_53720, sle_55440, sle_58540.
1,2-Diacyl-sn-glycerol <=> Triacylglycerol. Triacylglycerol + CoA <=> 1,2-Diacyl-sn-glycerol + Acyl-CoA (R02251, EC 2.3.1.20). Catalysed by wax synthase / diacylglycerol O-acyltransferase: sle_07290, sle_59870.
dTDP-3-oxo-4,6-dideoxy-D-glucose <=> dTDP-3-amino-3,4,6-trideoxy-D-glucose. dTDP-3-oxo-4,6-dideoxy-D-glucose + L-Glutamate <=> dTDP-3-amino-3,4,6-trideoxy-D-glucose + 2-Oxoglutarate (R06426, EC 2.6.1.106). Catalysed by dTDP-3-amino-2,3,6-trideoxy-4-keto-D-glucose/dTDP-3-amino-3,4,6-trideoxy-alpha-D-glucose/dTDP-2,6-dideoxy-D-kanosamine transaminase: sle_09260.
dTDP-3-oxo-2,6-dideoxy-D-glucose <=> dTDP-2,6-dideoxy-D-kanosamine (R08928). Catalysed by dTDP-3-amino-2,3,6-trideoxy-4-keto-D-glucose/dTDP-3-amino-3,4,6-trideoxy-alpha-D-glucose/dTDP-2,6-dideoxy-D-kanosamine transaminase: sle_09260.
2,5-Dioxopentanoate <=> 2-Oxoglutarate. 2,5-Dioxopentanoate + NADP+ + H2O <=> 2-Oxoglutarate + NADPH + H+ (R00264, EC 1.2.1.3). Catalysed by aldehyde dehydrogenase (NAD+): sle_27650, sle_32380, sle_54100, sle_64720.
L-Lysine <=> N6-Hydroxy-L-lysine. L-Lysine + Oxygen + NADPH + H+ <=> N6-Hydroxy-L-lysine + NADP+ + H2O (R00448, EC 1.14.13.59). Catalysed by lysine N6-hydroxylase: desB (sle_44570), sle_51230.
delta-Carotene <=> alpha-Carotene (R06962, EC 5.5.1.19). Catalysed by lycopene beta-cyclase: sle_65910.
1,6-Anhydro-N-acetyl-beta-muramate <=> N-Acetylmuramic acid 6-phosphate. ATP + 1,6-Anhydro-N-acetyl-beta-muramate + H2O <=> ADP + N-Acetylmuramic acid 6-phosphate (R12755, EC 2.7.1.170). Catalysed by anhydro-N-acetylmuramic acid kinase: sle_11310.
Prephenate <=> 3-(4-Hydroxyphenyl)pyruvate. Prephenate + NAD+ <=> 3-(4-Hydroxyphenyl)pyruvate + CO2 + NADH + H+ (R01728, EC 1.3.1.12). Catalysed by prephenate dehydrogenase: sle_53700.
Benzaldehyde <=> Benzoate. Benzaldehyde + NAD+ + H2O <=> Benzoate + NADH + H+ (R01419, EC 1.2.1.28). Catalysed by benzaldehyde dehydrogenase (NAD): sle_66310.
Pectin <=> Pectate. Pectin + n H2O <=> n Methanol + Pectate (R02362, EC 3.1.1.11). Catalysed by pectinesterase: sle_38060, sle_52510, sle_52550.
L-Arogenate <=> L-Phenylalanine. L-Arogenate <=> L-Phenylalanine + H2O + CO2 (R00691, EC 4.2.1.51). Catalysed by prephenate dehydratase: sle_36650.
N-Acetyl-D-mannosamine <=> N-Acetylneuraminate. N-Acetylneuraminate + Orthophosphate <=> N-Acetyl-D-mannosamine + Phosphoenolpyruvate + H2O (R01804, EC 2.5.1.56). Catalysed by N-acetylneuraminate synthase: sle_27930.
L-Glutamate 5-semialdehyde <=> L-Glutamate. L-Glutamate 5-semialdehyde + NADP+ + H2O <=> L-Glutamate + NADPH + H+ (R13148, EC 1.2.1.88). Catalysed by 1-pyrroline-5-carboxylate dehydrogenase: sle_21350.
O-Acetyl-L-serine + Hydrogen sulfide <=> L-Cysteine. O-Acetyl-L-serine + Hydrogen sulfide <=> L-Cysteine + Acetate (R00897, EC 2.5.1.47). Catalysed by cysteine synthase: sle_60720.
Betaine aldehyde <=> Betaine. Betaine aldehyde + NAD+ + H2O <=> Betaine + NADH + 2 H+ (R02565, EC 1.2.1.8). Catalysed by betaine-aldehyde dehydrogenase: sle_20100, sle_20220, sle_28510.
Betaine aldehyde <=> Betaine. Betaine aldehyde + NADP+ + H2O <=> Betaine + NADPH + 2 H+ (R02566, EC 1.2.1.8). Catalysed by betaine-aldehyde dehydrogenase: sle_20100, sle_20220, sle_28510.
Hexadecanoic acid <=> Palmitoyl-CoA. ATP + Hexadecanoic acid + CoA <=> AMP + Palmitoyl-CoA + Diphosphate (R01280, EC 6.2.1.3). Catalysed by long-chain-fatty-acid---CoA ligase: sle_08910, sle_12310, sle_30980, sle_45180, sle_46760, sle_50080, sle_54250, sle_61290, sle_61300, sle_64320, sle_65280.
Ubiquinone + NADH + H+ => Ubiquinol + NAD+. Ubiquinone + NADH + H+ + 4 H+ <=> Ubiquinol + NAD+ + 4 H+ (R11945, EC 7.1.1.2). Catalysed by NADH-quinone oxidoreductase subunit A: sle_30260, sle_30700; NADH-quinone oxidoreductase subunit B: sle_30250, sle_30690; NADH-quinone oxidoreductase subunit C: sle_30240, sle_30680; NADH-quinone oxidoreductase subunit D: A1BG (1), sle_30670, sle_32150; NADH-quinone oxidoreductase subunit E: sle_30660; NADH-quinone oxidoreductase subunit F: sle_30650; NADH-quinone oxidoreductase subunit G: sle_30640; NADH-quinone oxidoreductase subunit H: sle_30230, sle_30630; NADH-quinone oxidoreductase subunit I: sle_30220, sle_30620; NADH-quinone oxidoreductase subunit J: sle_30210, sle_30610; NADH-quinone oxidoreductase subunit K: sle_30200, sle_30600; NADH-quinone oxidoreductase subunit L: sle_30190, sle_30590; NADH-quinone oxidoreductase subunit M: sle_30180, sle_30580; NADH-quinone oxidoreductase subunit N: sle_30170, sle_30570.
D-Ribose 5-phosphate <=> 5-Phospho-alpha-D-ribose 1-diphosphate. ATP + D-Ribose 5-phosphate <=> AMP + 5-Phospho-alpha-D-ribose 1-diphosphate (R01049, EC 2.7.6.1). Catalysed by ribose-phosphate pyrophosphokinase: sle_05540, sle_41570.
D-Ribose 5-phosphate + D-Glyceraldehyde 3-phosphate + L-Glutamine <=> Pyridoxal phosphate. D-Ribose 5-phosphate + D-Glyceraldehyde 3-phosphate + L-Glutamine <=> Pyridoxal phosphate + L-Glutamate + 3 H2O + Orthophosphate (R10089, EC 4.3.3.6). Catalysed by pyridoxal 5'-phosphate synthase pdxS subunit: sle_55880; pyridoxal 5'-phosphate synthase pdxT subunit: sle_55890.
2-Oxoadipate <=> Glutaryl-CoA. 2-Oxoadipate + CoA + NAD+ <=> Glutaryl-CoA + CO2 + NADH + H+ (R01933, EC 1.2.1.-). Catalysed by dihydrolipoyl dehydrogenase: sle_15980, sle_49600.
3-Dehydroshikimate <=> 3,4-Dihydroxybenzoate. 3-Dehydroshikimate <=> 3,4-Dihydroxybenzoate + H2O (R01627, EC 4.2.1.118). Catalysed by 3-dehydroshikimate dehydratase: sle_11660.
Cadaverine <=> N-Hydroxycadaverine. Cadaverine + FADH2 + Oxygen <=> N-Hydroxycadaverine + FAD + H2O (R13598, EC 1.14.13.-). Catalysed by putrescine/cadaverine/1,3-diaminopropane N-hydroxylase: desB, sle_51230.
N-Hydroxycadaverine <=> N1-Hydroxy-N1-succinylcadaverine. N-Hydroxycadaverine + Succinyl-CoA <=> N1-Hydroxy-N1-succinylcadaverine + CoA (R13599, EC 2.3.1.-). Catalysed by hydroxycadaverine acyltransferase: desC (sle_44560).
Malonyl-[acyl-carrier protein] + Hexadecanoyl-[acp] <=> 3-Oxostearoyl-[acp]. Hexadecanoyl-[acp] + Malonyl-[acyl-carrier protein] <=> 3-Oxostearoyl-[acp] + Acyl-carrier protein + CO2 (R07762, EC 2.3.1.179). Catalysed by 3-oxoacyl-[acyl-carrier-protein] synthase II: sle_01770, sle_01780, sle_48100.
3-Oxostearoyl-[acp] <=> (3R)-3-Hydroxyoctadecanoyl-[acyl-carrier protein]. 3-Oxostearoyl-[acp] + NADPH + H+ <=> (3R)-3-Hydroxyoctadecanoyl-[acyl-carrier protein] + NADP+ (R07763, EC 1.1.1.100). Catalysed by 3-oxoacyl-[acyl-carrier protein] reductase: sle_01730, sle_02290, sle_14330, sle_31000, sle_34620, sle_53020, sle_53180, sle_57530, sle_57590, sle_58000.
